One subsystem of Achromobacter xylosoxidans GCA_900475575.1 (cristalzucsd/Achromobacter_xylosoxidans), a genome-scale metabolic model of Achromobacter xylosoxidans: 18 reactions and 31 genes.
The model file names no subsystems; reactions are grouped by the subsystem or pathway that their identifiers have in BiGG, VMH, KEGG or MetaCyc, so a group may be only a fragment of its pathway.

1. (S)-alpha-hydroxyglutarate dehydrogenase, EC 1.1.1.272, 1.1.1.399
   Nicotinamide adenine dinucleotide + (S)-2-Hydroxyglutarate <=> 2-Oxoglutarate + H+ + Nicotinamide adenine dinucleotide - reduced  (cytoplasm)
   Genes: G_SQG70077__46__1

2. (R)-alpha-hydroxyglutarate dehydrogenase
   Nicotinamide adenine dinucleotide + (R)-2-Hydroxyglutarate <=> 2-Oxoglutarate + H+ + Nicotinamide adenine dinucleotide - reduced  (cytoplasm)
   Genes: G_SQG70077__46__1

3. Phospho-L-serine phosphatase (periplasmic), EC 3.1.3.3
   H2O + O-Phospho-L-serine => L-Serine + Phosphate  (periplasm)
   Genes: G_SQG70489__46__1 or G_SQG70954__46__1 or G_SQG72196__46__1

4. N-methyltryptophan oxidase, EC 1.5.3.2
   O2 + N-Methyltryptophan + H2O => Formaldehyde + L-Tryptophan + Hydrogen peroxide  (cytoplasm)
   Genes: G_SQG69641__46__1 or G_SQG69625__46__1 or G_SQG71266__46__1 or G_SQG74133__46__1

5. Phosphoglycerate dehydrogenase, EC 1.1.1.95
   3-Phospho-D-glycerate + Nicotinamide adenine dinucleotide => H+ + Nicotinamide adenine dinucleotide - reduced + 3-Phosphohydroxypyruvate  (cytoplasm)
   Genes: G_SQG69627__46__1 or G_SQG69963__46__1 or G_SQG70060__46__1 or G_SQG70077__46__1 or G_SQG70357__46__1 or G_SQG71761__46__1 or G_SQG74050__46__1 or G_SQG75048__46__1 or G_SQG75892__46__1 or G_SQG76007__46__1

6. Phosphoserine transaminase, EC 2.6.1.52
   L-Glutamate + 3-Phosphohydroxypyruvate => 2-Oxoglutarate + O-Phospho-L-serine  (cytoplasm)
   Genes: G_SQG71170__46__1

7. Phosphoserine phosphatase (L-serine), EC 3.1.3.3
   O-Phospho-L-serine + H2O => L-Serine + Phosphate  (cytoplasm)
   Genes: G_SQG70489__46__1 or G_SQG70954__46__1 or G_SQG72196__46__1

8. L-serine deaminase, EC 4.3.1.15, 4.3.1.19, 4.3.1.17
   L-Serine => Ammonium + Pyruvate  (cytoplasm)
   Genes: G_SQG70854__46__1 or G_SQG71256__46__1

9. L-serine dehydrogenase, EC 1.1.1.276
   L-Serine + Nicotinamide adenine dinucleotide phosphate <=> H+ + 2-Aminomalonate semialdehyde + Nicotinamide adenine dinucleotide phosphate - reduced  (cytoplasm)
   Genes: G_SQG76933__46__1

10. D-serine dehydrogenase
   Nicotinamide adenine dinucleotide phosphate + D-Serine <=> H+ + 2-Aminomalonate semialdehyde + Nicotinamide adenine dinucleotide phosphate - reduced  (cytoplasm)
   Genes: G_SQG70004__46__1

11. Glycine hydroxymethyltransferase, reversible, EC 2.1.2.1
   L-Serine + 5,6,7,8-Tetrahydrofolate <=> 5,10-Methylenetetrahydrofolate + H2O + Glycine  (cytoplasm)
   Genes: G_SQG70271__46__1 or G_SQG70271__46__1

12. 4-hydroxy-L-threonine aldolase
   4-Hydroxy-L-threonine <=> Glycine + Glycolaldehyde  (cytoplasm)
   Genes: G_SQG71053__46__1

13. Glycine C-acetyltransferase, EC 2.3.1.29, 2.3.1.37
   Acetyl-CoA + Glycine <=> L-2-Amino-3-oxobutanoate + Coenzyme A  (cytoplasm)
   Genes: G_SQG76717__46__1

14. D-serine deaminase, EC 4.3.1.18
   D-Serine => Ammonium + Pyruvate  (cytoplasm)
   Genes: G_SQG70821__46__1

15. S-2-hydroxyglutarate oxidase
   O2 + (S)-2-Hydroxyglutarate => 2-Oxoglutarate + Hydrogen peroxide  (cytoplasm)
   Genes: G_SQG70516__46__1

16. Sarcosine oxidase, EC 1.5.3.1
   O2 + H2O + Sarcosine => Formaldehyde + Glycine + Hydrogen peroxide  (cytoplasm)
   Genes: G_SQG69640__46__1 or G_SQG69624__46__1

17. L-threonine dehydrogenase, EC 1.1.1.103
   L-Threonine + Nicotinamide adenine dinucleotide => H+ + L-2-Amino-3-oxobutanoate + Nicotinamide adenine dinucleotide - reduced  (cytoplasm)
   Genes: G_SQG76966__46__1

18. Glycerate kinase, EC 2.7.1.31, 2.7.1.165
   ATP + (R)-Glycerate => D-Glycerate 2-phosphate + H+ + ADP  (cytoplasm)
   Genes: G_SQG70453__46__1

Genes: G_SQG70854__46__1, G_SQG71256__46__1, G_SQG70489__46__1, G_SQG70954__46__1, G_SQG72196__46__1, G_SQG70077__46__1, G_SQG69641__46__1, G_SQG69625__46__1, G_SQG71266__46__1, G_SQG74133__46__1, G_SQG69627__46__1, G_SQG69963__46__1, G_SQG70060__46__1, G_SQG70357__46__1, G_SQG71761__46__1, G_SQG74050__46__1, G_SQG75048__46__1, G_SQG75892__46__1, G_SQG76007__46__1, G_SQG70821__46__1, G_SQG76933__46__1, G_SQG70516__46__1, G_SQG71053__46__1, G_SQG69640__46__1, G_SQG69624__46__1, G_SQG76717__46__1, G_SQG71170__46__1, G_SQG70271__46__1, G_SQG76966__46__1, G_SQG70453__46__1, G_SQG70004__46__1

Subsystem: Glycine and Serine Metabolism